One subsystem of Serinicoccus-marinus (paromita98/RECONSTRUCTION-OF-GENOME-SCALE-METABOLIC-MODEL), a genome-scale metabolic model of Serinicoccus marinus: 3 reactions and 4 genes.

1. 3-oxoadipate:NAD+ oxidoreductase, EC 1.3.1.32
   H+ + NADH + Maleylacetate => NAD + 3-Oxoadipate  (cytosol)
   Genes: NZ_CP043808_1_1169361_1170830 or NZ_CP043808_1_118565_117198 or NZ_CP043808_1_1233613_1234986 or NZ_CP043808_1_1243233_1244681
   KEGG R02988; MetaNetX MNXR107871

2. 3-oxoadipate:NADP+ oxidoreductase, EC 1.3.1.32
   H+ + NADPH + Maleylacetate => NADP + 3-Oxoadipate  (cytosol)
   Genes: NZ_CP043808_1_1169361_1170830 or NZ_CP043808_1_118565_117198 or NZ_CP043808_1_1233613_1234986 or NZ_CP043808_1_1243233_1244681
   KEGG R02989; MetaNetX MNXR107872

3. maleylacetate reductase, EC 1.3.1.32
   H+ + NADH + 5-Methylmaleylacetate => NAD + 2-Methyl-3-oxoadipate  (cytosol)
   Genes: NZ_CP043808_1_1169361_1170830 or NZ_CP043808_1_118565_117198 or NZ_CP043808_1_1233613_1234986 or NZ_CP043808_1_1243233_1244681

Genes: NZ_CP043808_1_1169361_1170830, NZ_CP043808_1_118565_117198, NZ_CP043808_1_1233613_1234986, NZ_CP043808_1_1243233_1244681

Subsystem: 2,4,6-trichlorophenol degradation